Miscellaneous in an organism or community that the file does not name
Subsystem of Model Exported from COBRA Toolbox (VorholtLab/PhyllosphereDynamics), a genome-scale metabolic model of an organism or community that the file does not name. It holds 22 reactions and 22 genes.

- 2-Oxoglutarate + H+ + Lipoamide <-> CO_2 + S Succinyldihydrolipoamide in the cytosol. Oxoglutarate dehydrogenase (lipoamide) (EC 1.2.4.2), encoded by WP_062424961.1. MetaNetX MNXR152935.
- CO_2 + H_2O <-> Carbonic acid in the cytosol. Carboxylic acid dissociation, encoded by WP_062443513.1. Rhea 10748, 10749; KEGG R00132, R10092; MetaNetX MNXR100482.
- CO_2 + H_2O <-> H+ + Bicarbonate in the cytosol. HCO3 equilibration reaction (EC 4.2.1.1), encoded by WP_062443513.1. Rhea 10748, 10749; KEGG R00132, R10092; MetaNetX MNXR100482.
- CoA + S Succinyldihydrolipoamide -> Dihydrolipoamide + Succinyl-CoA in the cytosol. Oxoglutarate dehydrogenase (dihydrolipoamide S-succinyltransferase) (EC 2.3.1.61), encoded by WP_062444353.1. MetaNetX MNXR152932.
- S-Glutaryldihydrolipoamide + CoA <-> Dihydrolipoamide + Glutaryl-CoA mitochondria in the cytosol. Glutaryl CoAdihydrolipoamide S succinyltransferase (EC 2.3.1.61), encoded by WP_062424961.1 or WP_062444353.1. MetaNetX MNXR145032.
- 2 D-Alanine + ATP <-> ADP + D-Alanyl-D-alanine + H+ + Phosphate in the cytosol. D-alanine-D-alanine ligase (reversible) (EC 6.3.2.4), encoded by WP_062440555.1. Rhea 11224, 11225; KEGG R01150; MetaNetX MNXR190644.
- Methanol + NAD+ <-> Formaldehyde + H+ + NADH in the cytosol. Alcohol dehydrogenase (methanol) (EC 1.1.1.244), encoded by WP_062440438.1 or WP_062445129.1. Rhea 19401, 19402; KEGG R00605; MetaNetX MNXR95708.
- D-Glyceraldehyde + H+ + NADPH <-> Glycerol + NADP+ in the cytosol. Alcohol dehydrogenase  glycerol  NADP (EC 1.1.1.2, 1.1.1.21, 1.1.1.372, 1.1.1.72), encoded by WP_062440474.1 or WP_062440666.1 or WP_062440894.1 or WP_062442030.1. Rhea 23592, 23593; KEGG R01041; MetaNetX MNXR95711.
- Farnesyl diphosphate + 7 Isopentenyl diphosphate -> All trans Decaprenyl diphosphate + 7 Diphosphate in the cytosol. Decaprenyl synthase (EC 2.5.1.91), encoded by WP_062440871.1. Rhea 27802, 27803; KEGG R09249; MetaNetX MNXR190212.
- 4 Iron (II) + 4 H+ + O_2 -> 4 Iron (III) + 2 H_2O in the cytosol. Ferroxidase (EC 1.16.3.1), encoded by WP_062441023.1. Rhea 11148, 11149; KEGG R00078; MetaNetX MNXR99561.
- H_2O + NAD+ + Phenylacetaldehyde <-> 2 H+ + NADH + Phenylacetic acid in the cytosol. Aldehyde dehydrogenase (phenylacetaldehyde, NAD) (EC 1.2.1.39, 1.2.1.5), encoded by WP_062440297.1 or WP_062444017.1 or WP_200924740.1. Rhea 21392, 21393; KEGG R02536; MetaNetX MNXR152946.
- D-Glyceraldehyde + H_2O + NAD+ -> (R)-Glycerate + 2 H+ + NADH in the cytosol. D-Glyceraldehyde dehydrogenase (EC 1.2.1.3), encoded by WP_062440297.1 or WP_062444017.1 or WP_062444460.1. Rhea 30783, 30784; KEGG R01752; MetaNetX MNXR100310.
- ATP + (R)-Glycerate -> 3-Phospho-D-glycerate + ADP + H+ in the cytosol. Glycerate kinase, no gene assigned. Rhea 23516, 23517; KEGG R01514; MetaNetX MNXR100328.
- H_2O + Diphosphate -> H+ + 2 Phosphate in the cytosol. Inorganic diphosphatase, encoded by WP_062424907.1. Rhea 24576, 24577; KEGG R00004; MetaNetX MNXR145285.
- H_2O + Inorganic triphosphate -> H+ + Phosphate + Diphosphate in the cytosol. Inorganic triphosphatase (EC 3.6.1.25), encoded by WP_062438696.1 or WP_062441554.1. Rhea 14157, 14158; KEGG R00138; MetaNetX MNXR103069.
- 4 Iron (II) + 4 H+ + O_2 -> 4 Iron (III) + 2 H_2O in the periplasm. Ferroxidase (EC 1.16.3.1), encoded by WP_027673553.1. Rhea 11148, 11149; KEGG R00078; MetaNetX MNXR99561.
- 2',3'-Cyclic UMP + H_2O -> 3 UMP + H+ in the periplasm. 2',3'-cyclic-nucleotide phosphodiesterase (UMP) (periplasm) (EC 3.1.4.16), encoded by WP_062437867.1. Rhea 27878, 27879; KEGG R03538; MetaNetX MNXR190422.
- 2',3'-Cyclic CMP + H_2O -> 3 CMP + H+ in the periplasm. 2',3'-cyclic-nucleotide phosphodiesterase (CMP) (periplasm) (EC 3.1.4.16), encoded by WP_062437867.1. Rhea 27882, 27883; KEGG R03929; MetaNetX MNXR94724.
- 2',3'-Cyclic AMP + H_2O -> 3 AMP + H+ in the periplasm. 2',3'-cyclic-nucleotide phosphodiesterase (AMP) (periplasm) (EC 3.1.4.16), encoded by WP_062437867.1. Rhea 27886, 27887; KEGG R03537; MetaNetX MNXR190420.
- 2',3'-Cyclic GMP + H_2O -> Guanosine 3 phosphate + H+ in the periplasm. 2',3'-cyclic-nucleotide phosphodiesterase (GMP) (periplasm) (EC 3.1.4.16), encoded by WP_062437867.1. Rhea 27858, 27859; KEGG R05135; MetaNetX MNXR152593.
- H+ + Oxaloacetate -> CO_2 + Pyruvate in the cytosol. Oxaloacetate decarboxylase (EC 1.1.1.38, 1.1.1.40, 4.1.1.3), encoded by WP_062440965.1. Rhea 15641, 15642; KEGG R00217; MetaNetX MNXR102097.
- 2 Oxoadipate + H+ + Lipoamide -> S-Glutaryldihydrolipoamide + CO_2 in the cytosol. 2 Oxoadipatelipoamde 2 oxidoreductase decarboxylating and acceptor succinylating (EC 1.2.4.2), encoded by WP_062444353.1. MetaNetX MNXR145847.